allantoin degradation to ureidoglycolate II (ammonia producing) in an organism or community that the file does not name
Subsystem of AOryzifermentans (Anna-cell/mimeco), a genome-scale metabolic model of an organism or community that the file does not name. It holds 5 reactions and 2 genes.

1. Allantoin amidohydrolase, EC 3.5.2.5
   H2O + Allantoin => Allantoate  (cytosol)
   Genes: WP_006116690.1

2. allantoate amidinohydrolase (decarboxylating), EC 3.5.3.9
   H2O + 2 H+ + Allantoate => CO2 + NH3 + Ureidoglycine  (cytosol)
   Genes: WP_089178984.1

3. allantoate amidohydrolase, EC 3.5.3.9
   2 H2O + 2 H+ + Allantoate => CO2 + 2 NH3 + Ureidoglycolate  (cytosol)
   Genes: WP_089178984.1

4. Allantoin amidohydrolase, EC 3.5.2.5
   H2O + (R)-Allantoin => Allantoate  (cytosol)
   Genes: WP_006116690.1

5. (S)(+)-Allantoin amidohydrolase, EC 3.5.2.5
   H2O + (S)-(+)-allantoin => Allantoate  (cytosol)
   Genes: WP_006116690.1

Genes: WP_089178984.1, WP_006116690.1